One subsystem of Path2Models BMID000000140307, a genome-scale metabolic model of Streptococcus pneumoniae (strain ATCC BAA-255 / R6): 3 reactions and 3 genes.
The model assigns no subsystems; reactions are grouped by the KEGG pathway of their KEGG reaction, so a group may be only a fragment of its pathway. Arrows are two-way because the pipeline did not curate directions.

1. L-Valine:2-oxoglutarate aminotransferase, EC 2.6.1.42, 2.6.1.6
   3-methyl-2-oxobutanoate + L-glutamate <-> L-valine zwitterion + 2-oxoglutarate  (intracellular)
   Genes: spr0758 or spr1808 or MetaCyc_GJC8_765_MONOMER

2. L-Isoleucine:2-oxoglutarate aminotransferase, EC 2.6.1.42, 2.6.1.67
   2-oxoglutarate + L-isoleucine zwitterion <-> (S)-3-methyl-2-oxovalerate + L-glutamate  (intracellular)
   Genes: spr0758 or MetaCyc_GJC8_765_MONOMER

3. L-Leucine:2-oxoglutarate aminotransferase, EC 2.6.1.42, 2.6.1.6, 2.6.1.67
   4-methyl-2-oxopentanoate + L-glutamate <-> L-leucine zwitterion + 2-oxoglutarate  (intracellular)
   Genes: spr0758 or MetaCyc_GJC8_765_MONOMER

Genes: spr0758, spr1808, MetaCyc_GJC8_765_MONOMER

Subsystem: Glucosinolate biosynthesis